Galactose metabolism in Streptococcus mutans TCI 400
Subsystem of AGORA2 Streptococcus mutans TCI 400, a genome-scale metabolic model of Streptococcus mutans TCI 400, version 2.01. It holds 11 reactions and 17 genes.

reaction | equation | compartment | EC | gene rule | PMID
6PGALSZ: 6-phospho-beta-galactosidase | Water + Lactose 6-phosphate ⇌ 6-Phospho-D-galactose + D-glucose | cytosol | 3.2.1.85 | - | -
6PGALSZ2i: 6-phospho-beta-galactosidase | Water + Lactose 6-phosphate ⇌ 6-Phospho-D-galactose + beta D-glucose | cytosol | 3.2.1.85 | lacG [WP_002267163.1] or K3Y_RS0106560 | -
GAL6PI: galactose-6-phosphate isomerase | 6-Phospho-D-galactose ⇌ D-Tagatose 6-phosphate | cytosol | 5.3.1.26 | K3Y_RS0106590 or K3Y_RS0106585 | -
DDPGALA: 2-dehydro-3-deoxy-6-phosphogalactonate aldolase | 2-Dehydro-3-deoxy-D-galactonate 6-phosphate ⇌ Glyceraldehyde 3-phosphate + Pyruvate | cytosol | 4.1.2.21 | K3Y_RS0104250 or folB [WP_002262834.1] | -
TGBPA: Tagatose-bisphosphate aldolase | D-Tagatose 1,6-biphosphate ⇌ Dihydroxyacetone phosphate + Glyceraldehyde 3-phosphate | cytosol | 4.1.2.40 | K3Y_RS0106575 or K3Y_RS0100520 | -
GALK: Galactokinase | ATP + D-Galactose → ADP + D-galactopyranose 1-phosphate + proton | cytosol | 2.7.1.6 | K3Y_RS0103905 or WP_002282716.1 | -
GALT: Galactose-1-Phosphate Uridylyltransferase | D-galactopyranose 1-phosphate + proton + UTP ⇌ Diphosphate + UDP-D-galactose(2-) | cytosol | 2.7.7.10, 2.7.7.64 | WP_019322203.1 or K3Y_RS0103910 | -
UDPG4E: UDPglucose 4-Epimerase | UDPglucose ⇌ UDP-D-galactose(2-) | cytosol | 5.1.3.2 | K3Y_RS0108995 or K3Y_RS0103915 | -
UGLT: UDPglucose-Hexose-1-Phosphate Uridylyltransferase | D-galactopyranose 1-phosphate + UDPglucose ⇌ D-Glucose 1-phosphate + UDP-D-galactose(2-) | cytosol | 2.7.7.12 | - | -
GALU: UTP-Glucose-1-Phosphate Uridylyltransferase | D-Glucose 1-phosphate + proton + UTP ⇌ Diphosphate + UDPglucose | cytosol | 2.7.7.9 | K3Y_RS0101340 or galU [WP_002262524.1] | -
LHAH: 1,4-Lactone hydroxyacylhydrolase | 1,4-Lactone + Water ⇌ 4-Hydroxyacid + proton | cytosol | - | WP_002267295.1 | -

Genes: lacG, K3Y_RS0106560, K3Y_RS0104250, folB, K3Y_RS0106590, K3Y_RS0106585, K3Y_RS0103905, WP_002282716.1, WP_019322203.1, K3Y_RS0103910, K3Y_RS0101340, galU, WP_002267295.1, K3Y_RS0106575, K3Y_RS0100520, K3Y_RS0108995, K3Y_RS0103915